One subsystem of AGORA2 Escherichia coli KTE23, a genome-scale metabolic model of Escherichia coli KTE23, version 2.01: 8 reactions and 18 genes.

1. N-acetylglutamate synthase, EC 2.3.1.1
   Acetyl-CoA + L-glutamate => N-acetyl-L-glutamate(2-) + CoA + H+  (cytosol)
   Genes: 1169342.3.3340_1.peg

2. Acetylornithine deacetylase, reversible, EC 3.5.1.14, 3.5.1.16
   N(2)-acetyl-L-ornithine + H2O <=> Acetate + Ornithine  (cytosol)
   Genes: 1169342.3.2196_10.peg or 1169342.3.3134_14.peg or 1169342.3.3902_8.peg

3. Glycine Amidinotransferase, Cytosolic, EC 2.1.4.1
   L-arginine + Glycine <=> guanidinoacetic acid + Ornithine  (cytosol)
   Genes: WEE_RS00795 or WEE_RS16580 or WEE_RS20505 or WEE_RS08645

4. ornithine carbamoyltransferase, EC 2.1.3.3
   Carbamoyl phosphate + Ornithine <=> L-citrulline + H+ + phosphate  (cytosol)
   Genes: 1169342.3.300_21.peg or 1169342.3.305_21.peg

5. Ornithine Decarboxylase, EC 4.1.1.17
   H+ + Ornithine => CO2 + Putrescine  (cytosol)
   Genes: (WP_001524296.1 or WEE_RS17140 or WP_001525615.1 or WEE_RS06050) or (WP_001120720.1 or WEE_RS06585)

6. Spermidine Synthase, EC 2.5.1.16
   S-Adenosylmethioninamine + Putrescine => 5-Methylthioadenosine + H+ + Spermidine  (cytosol)
   Genes: WEE_RS19920

7. N-acetyl-g-glutamyl-phosphate reductase, EC 1.2.1.38
   2-acetamido-5-oxopentanoate + NADP+ + phosphate <=> N-acetyl-L-gamma-glutamyl phosphate(3-) + H+ + NADPH  (cytosol)
   Genes: 1169342.3.4580_5.peg

8. L-Glutamate 5-Semialdehyde Dehydratase (Spontaneous)
   L-Glutamate 5-semialdehyde => 1-Pyrroline-5-carboxylate + H2O + H+  (cytosol)

Genes: 1169342.3.3340_1.peg, 1169342.3.2196_10.peg, 1169342.3.3134_14.peg, 1169342.3.3902_8.peg, 1169342.3.4580_5.peg, WEE_RS00795, WEE_RS16580, WEE_RS20505, WEE_RS08645, 1169342.3.300_21.peg, 1169342.3.305_21.peg, WP_001524296.1, WEE_RS17140, WP_001525615.1, WEE_RS06050, WP_001120720.1, WEE_RS06585, WEE_RS19920

Subsystem: Urea cycle